Cardiolipin Biosynthesis CL(14:1(9Z)/14:1(9Z)/18:2(9Z,12Z)/20:4(8Z,11Z,14Z,17Z)) (SMP0097067, PW098090)

Organism: Drosophila melanogaster
Category: Metabolic

Description
Cardiolipin (CL) is an important component of the inner mitochondrial membrane where it constitutes about 20% of the total lipid composition. It is essential for the optimal function of numerous enzymes that are involved in mitochondrial energy metabolism (Wikipedia). Cardiolipin biosynthesis occurs mainly in the mitochondria, but there also exists an alternative synthesis route for CDP-diacylglycerol that takes place in the endoplasmic reticulum. This second route may supplement this pathway. All membrane-localized enzymes are coloured dark green in the image. First, dihydroxyacetone phosphate (or glycerone phosphate) from glycolysis is used by the cytosolic enzyme glycerol-3-phosphate dehydrogenase [NAD(+)] to synthesize sn-glycerol 3-phosphate. Second, the mitochondrial outer membrane enzyme glycerol-3-phosphate acyltransferase esterifies an acyl-group to the sn-1 position of sn-glycerol 3-phosphate to form 1-acyl-sn-glycerol 3-phosphate (lysophosphatidic acid or LPA). Third, the enzyme 1-acyl-sn-glycerol-3-phosphate acyltransferase converts LPA into phosphatidic acid (PA or 1,2-diacyl-sn-glycerol 3-phosphate) by esterifying an acyl-group to the sn-2 position of the glycerol backbone. PA is then transferred to the inner mitochondrial membrane to continue cardiolipin synthesis. Fourth, magnesium-dependent phosphatidate cytidylyltransferase catalyzes the conversion of PA into CDP-diacylglycerol. Fifth, CDP-diacylglycerol--glycerol-3-phosphate 3-phosphatidyltransferase synthesizes phosphatidylglycerophosphate (PGP). Sixth, phosphatidylglycerophosphatase and protein-tyrosine phosphatase dephosphorylates PGP to form phosphatidylglycerol (PG). Last, cardiolipin synthase catalyzes the synthesis of cardiolipin by transferring a phosphatidyl group from a second CDP-diacylglycerol to PG. It requires a divalent metal cation cofactor.

Reactions
1. NADH + Dihydroxyacetone phosphate + Hydrogen Ion => NAD + Glycerol 3-phosphate; catalyst: Glycerol-3-phosphate dehydrogenase [NAD(+)], cytoplasmic (Gpdh)
2. Myristoleoyl-CoA + Glycerol 3-phosphate => Coenzyme A + LPA(14:1(9Z)/0:0); catalyst: BcDNA.GH07066 (mino)
3. Myristoleoyl-CoA + LPA(14:1(9Z)/0:0) => Coenzyme A + PA(14:1(9Z)/14:1(9Z)); catalyst: 1-acyl-sn-glycerol-3-phosphate acyltransferase (Agpat1)
4. Transport: PA(14:1(9Z)/14:1(9Z)) [Mitochondrial Outer Membrane] => PA(14:1(9Z)/14:1(9Z)) [Mitochondrial Inner Membrane]
5. Cytidine triphosphate + PA(14:1(9Z)/14:1(9Z)) => CDP-DG(14:1(9Z)/14:1(9Z)) + Pyrophosphate; catalyst: Phosphatidate cytidylyltransferase (CdsA-RA); EC 2.7.7.41
6. CDP-DG(14:1(9Z)/14:1(9Z)) + Glycerol 3-phosphate => Cytidine monophosphate + PGP(14:1(9Z)/14:1(9Z)); catalyst: CDP-diacylglycerol--glycerol-3-phosphate 3-phosphatidyltransferase (PL D); EC 2.7.8.5
7. Water + PGP(14:1(9Z)/14:1(9Z)) => PG(14:1(9Z)/14:1(9Z)) + Phosphate; catalyst: Phosphatidylglycerophosphatase and protein-tyrosine phosphatase 1 (PTPMT1)
8. CDP-DG(18:2(9Z,12Z)/20:4(8Z,11Z,14Z,17Z)) + PG(14:1(9Z)/14:1(9Z)) => Cytidine monophosphate + CL(14:1(9Z)/14:1(9Z)/18:2(9Z,12Z)/20:4(8Z,11Z,14Z,17Z)); catalyst: Probable cardiolipin synthase (CMP-forming) (CLS)

Linked pathways
Glycolysis via Dihydroxyacetone phosphate

Proteins
Phosphatidate cytidylyltransferase (CdsA-RA, B6IDT4); BcDNA.GH07066 (mino, Q9Y137); 1-acyl-sn-glycerol-3-phosphate acyltransferase (Agpat1, Q9VYJ4); Glycerol-3-phosphate dehydrogenase [NAD(+)], cytoplasmic (Gpdh, Q9VML0); CDP-diacylglycerol--glycerol-3-phosphate 3-phosphatidyltransferase (PL D, Q9VE36); Phosphatidylglycerophosphatase and protein-tyrosine phosphatase 1 (PTPMT1, Q9VCI6); Probable cardiolipin synthase (CMP-forming) (CLS, Q9VBN4)

Metabolites
CDP-DG(14:1(9Z)/14:1(9Z)); CDP-DG(18:2(9Z,12Z)/20:4(8Z,11Z,14Z,17Z)); CL(14:1(9Z)/14:1(9Z)/18:2(9Z,12Z)/20:4(8Z,11Z,14Z,17Z)); Coenzyme A; Cytidine monophosphate; Cytidine triphosphate; Dihydroxyacetone phosphate; Glycerol 3-phosphate; Hydrogen Ion; LPA(14:1(9Z)/0:0); Myristoleoyl-CoA; NAD; NADH; PA(14:1(9Z)/14:1(9Z)); PG(14:1(9Z)/14:1(9Z)); PGP(14:1(9Z)/14:1(9Z)); Phosphate; Pyrophosphate; Water

References
PMID 21676256, PMID 22409430